Alternate Carbon Metabolism in an organism or community that the file does not name
Subsystem of SRR9206290.asm1 (Gibbons-Lab/2021_microbiome_course_data), a genome-scale metabolic model of an organism or community that the file does not name. It holds 138 reactions and 116 genes.
The model file names no subsystems; reactions are grouped by the subsystem or pathway that their identifiers have in BiGG, VMH, KEGG or MetaCyc, so a group may be only a fragment of its pathway.

1. S-Propane-1,2-diol facilitated transport
   (S)-Propane-1,2-diol [extracellular space] <-> (S)-Propane-1,2-diol [cytosol]
   Genes: k141_95_166
   MetaNetX MNXR94684

2. Lacaldehyde reductase (S-propane-1,2-diol forming), EC 1.1.1.77
   H+ + L-Lactaldehyde + NADH <-> (S)-Propane-1,2-diol + NAD+  (cytosol)
   Genes: k141_131_28 or k141_98_82
   Rhea 15933, 15934; KEGG R02258; MetaNetX MNXR95714

3. 1,3-propanediol dehydrogenase
   3-Hydroxypropanal + H+ + NADPH <-> 1,3-Propanediol + NADP+  (cytosol)
   Genes: k141_15_2

4. 2-dehydro-D-gluconate reductase (NADH)
   2-Dehydro-D-gluconate + H+ + NADH -> D-Gluconate + NAD+  (cytosol)
   Genes: k141_124_64 or k141_37_266
   Rhea 27910, 27911; MetaNetX MNXR94783

5. 5-keto-D-gluconate 5-reductase
   D-Gluconate + NAD+ <-> 5-Dehydro-D-gluconate + H+ + NADH  (cytosol)
   Genes: k141_43_36

6. 5-dehydro-D-gluconate reductase, EC 1.1.1.69
   5-Dehydro-D-gluconate + H+ + NADPH -> D-Gluconate + NADP+  (cytosol)
   Genes: k141_43_36
   Rhea 23936, 23937; KEGG R01740; MetaNetX MNXR95065

7. Gluconokinase, EC 2.7.1.12
   ATP + D-Gluconate -> 6-Phospho-D-gluconate + ADP + H+  (cytosol)
   Genes: k141_106_102
   Rhea 19433, 19434; KEGG R01737; MetaNetX MNXR100390

8. L-idonate 5-dehydrogenase, EC 1.1.1.264, 1.1.1.366
   5-Dehydro-D-gluconate + H+ + NADH <-> L-Idonate + NAD+  (cytosol)
   Rhea 21172, 21173; KEGG R05683; MetaNetX MNXR100801

9. 2-dehydro-D-gluconate reductase (NADPH), EC 1.1.1.215
   2-Dehydro-D-gluconate + H+ + NADPH -> D-Gluconate + NADP+  (cytosol)
   Genes: k141_124_64 or k141_37_266
   Rhea 16653, 16654; KEGG R01739; MetaNetX MNXR94784

10. Alpha-amylase
   1,4-alpha-D-glucan -> Maltohexaose  (cytosol)
   Genes: k141_107_10
   MetaNetX MNXR95153

11. Amylomaltase (maltohexaose), EC 2.4.1.25
   Maltose + Maltohexaose -> D-Glucose + Maltoheptaose  (cytosol)
   Genes: k141_101_9
   MetaNetX MNXR95803

12. Xylose isomerase, EC 5.3.1.5
   D-Glucose <-> D-Fructose  (cytosol)
   Genes: k141_46_436
   Rhea 28546, 28547; KEGG R00307; MetaNetX MNXR105254

13. Hexokinase (D-fructose:ATP), EC 2.7.1.1, 2.7.1.4
   ATP + D-Fructose -> ADP + D-Fructose 6-phosphate + H+  (cytosol)
   Genes: k141_111_44 or k141_128_17 or k141_56_7 or k141_91_3 or k141_98_100
   KEGG R00867; MetaNetX MNXR100614

14. Allulose 6-phosphate epimerase, EC 5.1.3.-
   Allulose 6-phosphate <-> D-Fructose 6-phosphate  (cytosol)
   KEGG R09031; MetaNetX MNXR95774

15. D-fructose 6-phosphate phosphatase
   D-Fructose 6-phosphate + H2O -> D-Fructose + Phosphate  (cytosol)
   Genes: k141_107_19 or k141_113_63
   MetaNetX MNXR99077

16. Mannose-6-phosphate isomerase, EC 5.3.1.8
   D-Mannose 6-phosphate <-> D-Fructose 6-phosphate  (cytosol)
   Genes: k141_111_22 or k141_52_15 or k141_71_23 or k141_9_23
   KEGG R01819; MetaNetX MNXR101382

17. Maltodextrin glucosidase (maltoheptaose), EC 3.2.1.20
   H2O + Maltoheptaose -> D-Glucose + Maltohexaose  (cytosol)
   Genes: k141_66_1 or k141_98_5
   MetaNetX MNXR101623

18. Maltodextrin glucosidase (maltohexaose), EC 3.2.1.20
   H2O + Maltohexaose -> D-Glucose + Maltopentaose  (cytosol)
   Genes: k141_66_1 or k141_98_5
   MetaNetX MNXR101622

19. Amylomaltase (maltopentaose), EC 2.4.1.25
   Maltose + Maltopentaose -> D-Glucose + Maltohexaose  (cytosol)
   Genes: k141_101_9
   MetaNetX MNXR95802

20. Maltodextrin phosphorylase (maltohexaose), EC 2.4.1.1
   Maltohexaose + Phosphate <-> D-Glucose 1-phosphate + Maltopentaose  (cytosol)
   Genes: k141_32_14
   Rhea 29683, 29684; MetaNetX MNXR101633

21. Maltodextrin phosphorylase (maltopentaose), EC 2.4.1.1
   Maltopentaose + Phosphate <-> D-Glucose 1-phosphate + Maltotetraose  (cytosol)
   Genes: k141_32_14
   Rhea 29647, 29648; MetaNetX MNXR101632

22. Maltodextrin phosphorylase (maltoheptaose), EC 2.4.1.1
   Maltoheptaose + Phosphate <-> D-Glucose 1-phosphate + Maltohexaose  (cytosol)
   Genes: k141_32_14
   MetaNetX MNXR101634

23. Phosphoglucomutase, EC 5.4.2.2, 5.4.2.5, 5.4.2.8
   D-Glucose 1-phosphate <-> D-Glucose 6-phosphate  (cytosol)
   Genes: k141_124_37 or k141_37_115 or k141_70_9 or k141_93_23
   KEGG R08639; MetaNetX MNXR102548

24. Maltooligosyltrehalose synthase (maltohexaose)
   Maltohexaose -> Maltotetraosyltrehalose  (cytosol)
   MetaNetX MNXR101713

25. Maltooligosyltrehalose trehalohydrolase (maltotetraosyltrehalose)
   H2O + Maltotetraosyltrehalose -> Maltotetraose + Trehalose  (cytosol)
   Genes: k141_105_3
   MetaNetX MNXR101708

26. Amylomaltase (maltotetraose), EC 2.4.1.25
   Maltose + Maltotetraose -> D-Glucose + Maltopentaose  (cytosol)
   Genes: k141_101_9
   MetaNetX MNXR95801

27. Maltodextrin glucosidase (maltopentaose), EC 3.2.1.20, 3.2.1.74
   H2O + Maltopentaose -> D-Glucose + Maltotetraose  (cytosol)
   Genes: k141_66_1 or k141_98_5
   MetaNetX MNXR101621

28. Maltodextrin glucosidase (maltotetraose)
   H2O + Maltotetraose -> D-Glucose + Maltotriose  (cytosol)
   Genes: k141_115_2 or k141_66_1 or k141_98_5
   MetaNetX MNXR101620

29. Amylomaltase (maltotriose), EC 2.4.1.25
   Maltose + Maltotriose -> D-Glucose + Maltotetraose  (cytosol)
   Genes: k141_101_9
   MetaNetX MNXR95800

30. Maltodextrin glucosidase (maltotriose), EC 3.2.1.20
   H2O + Maltotriose -> D-Glucose + Maltose  (cytosol)
   Genes: k141_113_127 or k141_115_2 or k141_66_1 or k141_98_5
   MetaNetX MNXR101619

31. Maltose trehalose isomerase, EC 5.4.99.16
   Trehalose <-> Maltose  (cytosol)
   Genes: k141_115_2 or k141_98_5
   Rhea 15145, 15146; KEGG R01557, R06218; MetaNetX MNXR101757

32. Maltooligosyltrehalose synthase (maltopentaose)
   Maltopentaose -> Maltotriosyltrehalose  (cytosol)
   MetaNetX MNXR101712

33. Maltooligosyltrehalose trehalohydrolase (maltotriosyltrehalose)
   H2O + Maltotriosyltrehalose -> Maltotriose + Trehalose  (cytosol)
   Genes: k141_105_3
   MetaNetX MNXR101707

34. Alpha-amylase (periplasm)
   1,4-alpha-D-glucan -> Maltohexaose  (periplasm)
   Genes: k141_98_5
   MetaNetX MNXR95153

35. N-acetylmuramate 6-phosphate hydrolase, EC 4.2.1.126
   N-acetylmuramate 6-phosphate + H2O -> N-Acetyl-D-glucosamine 6-phosphate + D-Lactate  (cytosol)
   Genes: k141_95_133
   Rhea 26410, 26411; KEGG R08555; MetaNetX MNXR95273

36. N-acetylglucosamine-6-phosphate deacetylase, EC 3.5.1.25
   N-Acetyl-D-glucosamine 6-phosphate + H2O -> Acetate + D-Glucosamine 6-phosphate  (cytosol)
   Genes: k141_116_132 or k141_98_111
   Rhea 22936, 22937; KEGG R02059; MetaNetX MNXR95528

37. Glucosamine-6-phosphate deaminase, EC 3.5.99.6
   D-Glucosamine 6-phosphate + H2O -> D-Fructose 6-phosphate + Ammonium  (cytosol)
   Genes: k141_133_76
   KEGG R00765; MetaNetX MNXR99905

38. N-acetylmannosamine 6-phosphate epimerase, EC 5.1.3.9
   N-Acetyl-D-mannosamine 6-phosphate <-> N-Acetyl-D-glucosamine 6-phosphate  (cytosol)
   Rhea 25257, 25258; KEGG R02087; MetaNetX MNXR95804

39. Alcohol dehydrogenase (methanol), EC 1.1.1.244
   Methanol + NAD+ <-> Formaldehyde + H+ + NADH  (cytosol)
   Genes: k141_131_28 or k141_70_290 or k141_98_82
   Rhea 19401, 19402; KEGG R00605; MetaNetX MNXR95708

40. Alcohol dehydrogenase (glycerol), EC 1.1.1.21, 1.1.1.72
   D-Glyceraldehyde + H+ + NADH <-> Glycerol + NAD+  (cytosol)
   Genes: k141_131_28
   Rhea 30027, 30028; KEGG R01036; MetaNetX MNXR95709

41. Glycerol kinase, EC 2.7.1.30
   ATP + Glycerol -> ADP + Glycerol 3-phosphate + H+  (cytosol)
   Genes: k141_106_102 or k141_29_12
   Rhea 21644, 21645; KEGG R00847; MetaNetX MNXR100348

42. Glycerol-3-phosphate dehydrogenase (NADP), EC 1.1.1.94
   Glycerol 3-phosphate + NADP+ <-> Dihydroxyacetone phosphate + H+ + NADPH  (cytosol)
   Genes: k141_70_13
   Rhea 11096, 11097; KEGG R00844; MetaNetX MNXR99877

43. Alkaline phosphatase, EC 3.1.3.1, 3.1.3.2
   Dihydroxyacetone phosphate + H2O -> Dihydroxyacetone + Phosphate  (cytosol)
   Genes: k141_125_44 or k141_87_20
   Rhea 51728, 51729; KEGG R01010; MetaNetX MNXR95764

44. Dihydroxyacetone phosphotransferase, EC 2.7.1.121
   Dihydroxyacetone + Phosphoenolpyruvate -> Dihydroxyacetone phosphate + Pyruvate  (cytosol)
   Genes: k141_102_42
   Rhea 18381, 18382; KEGG R01012; MetaNetX MNXR97364

45. L-fuculose 1-phosphate aldolase, EC 4.1.2.17
   L-Fuculose 1-phosphate <-> Dihydroxyacetone phosphate + L-Lactaldehyde  (cytosol)
   Genes: k141_136_4
   Rhea 12933, 12934; KEGG R02262; MetaNetX MNXR99470

46. Rhamnulose-1-phosphate aldolase, EC 4.1.2.19
   L-Rhamnulose 1-phosphate <-> Dihydroxyacetone phosphate + L-Lactaldehyde  (cytosol)
   Genes: k141_131_29 or k141_131_32
   Rhea 19689, 19690; KEGG R02263; MetaNetX MNXR104043

47. Tagatose-bisphosphate aldolase, EC 4.1.2.40
   D-Tagatose 1,6-biphosphate <-> Dihydroxyacetone phosphate + Glyceraldehyde 3-phosphate  (cytosol)
   Genes: k141_105_32
   Rhea 22948, 22949; KEGG R01069; MetaNetX MNXR104798

48. 2-dehydro-3-deoxy-6-phosphogalactonate aldolase, EC 4.1.2.21, 4.1.2.55
   2-Dehydro-3-deoxy-D-galactonate 6-phosphate <-> Glyceraldehyde 3-phosphate + Pyruvate  (cytosol)
   Rhea 24464, 24465; KEGG R01064; MetaNetX MNXR97220

49. Methylisocitrate lyase, EC 4.1.3.30
   Methylisocitrate <-> Pyruvate + Succinate  (cytosol)
   Genes: k141_10_4
   Rhea 16809, 16810; KEGG R00409; MetaNetX MNXR101415

50. 3-oxoacid CoA-transferase (Succinyl-CoA: 3-methylbutanoate)
   3-Methylbutanoic acid + Succinyl-CoA <-> Isovaleryl-CoA + Succinate  (cytosol)
   Genes: k141_66_79
   MetaNetX MNXR102149

51. 3-Methylbutanoyl-CoA:(acceptor) 2,3-oxidoreductase, EC 1.3.8.4, 1.3.8.7, 1.3.99.10
   FAD + Isovaleryl-CoA <-> 3-Methylbut-2-enoyl-CoA + FADH2  (cytosol)
   Rhea 12276, 12277; KEGG R04095; MetaNetX MNXR95318

52. Propanoyl-CoA: succinate CoA-transferase, EC 2.8.3.1
   Propanoyl-CoA + Succinate -> Propionate (n-C3:0) + Succinyl-CoA  (cytosol)
   Genes: k141_66_79
   MetaNetX MNXR103103

53. Acetate-CoA ligase (ADP-forming), EC 6.2.1.13
   ATP + CoA + Propionate (n-C3:0) -> ADP + Phosphate + Propanoyl-CoA  (cytosol)
   Genes: k141_131_41
   MetaNetX MNXR95221

54. 2-methylcitrate synthase, EC 2.3.3.5
   H2O + Oxaloacetate + Propanoyl-CoA -> 2-Methylcitrate + CoA + H+  (cytosol)
   Genes: k141_70_65
   Rhea 23780, 23781; KEGG R00931; MetaNetX MNXR101417

55. 2-methylcitrate dehydratase, EC 4.2.1.79
   2-Methylcitrate -> Cis-2-Methylaconitate + H2O  (cytosol)
   Rhea 17725, 17726; KEGG R04424; MetaNetX MNXR101413

56. 2-methylisocitrate dehydratase, EC 4.2.1.99
   Cis-2-Methylaconitate + H2O <-> Methylisocitrate  (cytosol)
   Genes: k141_70_63
   Rhea 17941, 17942; KEGG R04425; MetaNetX MNXR101580

57. Phosphate acetyltransferase, EC 2.3.1.222, 2.3.1.8
   Phosphate + Propanoyl-CoA -> CoA + Propanoyl phosphate  (cytosol)
   Genes: k141_70_293 or k141_98_11
   Rhea 28046, 28047; KEGG R00921; MetaNetX MNXR102416

58. Propionate kinase, EC 2.7.2.15
   ADP + Propanoyl phosphate <-> ATP + Propionate (n-C3:0)  (cytosol)
   Genes: k141_98_10
   MetaNetX MNXR95897

59. Methylmalonyl-CoA mutase
   Succinyl-CoA -> (S)-Methylmalonyl-CoA  (cytosol)
   Genes: k141_70_46
   MetaNetX MNXR101660

60. Methylmalonyl-CoA decarboxylase, EC 4.1.1.41, 4.1.1.9
   H+ + (S)-Methylmalonyl-CoA -> CO2 + Propanoyl-CoA  (cytosol)
   Genes: k141_105_27
   Rhea 21396, 21397; KEGG R00923; MetaNetX MNXR101656

61. Methylmalonyl-CoA epimerase, EC 5.1.99.1
   (R)-Methylmalonyl-CoA <-> (S)-Methylmalonyl-CoA  (cytosol)
   Genes: k141_105_26
   Rhea 20553, 20554; KEGG R02765; MetaNetX MNXR101657

62. Methylmalonyl-CoA mutase, EC 5.4.99.2
   Succinyl-CoA -> (R)-Methylmalonyl-CoA  (cytosol)
   Genes: k141_70_46 or (k141_70_45 and k141_70_46)
   Rhea 22888, 22889; KEGG R00833; MetaNetX MNXR101661

63. Glycerol-3-phosphatase, EC 3.1.3.2, 3.1.3.21
   Glycerol 3-phosphate + H2O -> Glycerol + Phosphate  (cytosol)
   Genes: k141_107_19
   KEGG R00841; MetaNetX MNXR99894

64. Alcohol dehydrogenase (butanol), EC 1.1.1.-
   Butanol + NAD+ <-> Butanal + H+ + NADH  (cytosol)
   Genes: k141_131_28
   Rhea 33199, 33200; KEGG R03544; MetaNetX MNXR95728

65. Aldehyde dehydrogenase (butanal, NAD)
   Butanal + H2O + NAD+ -> Butyrate (n-C4:0) + 2 H+ + NADH  (cytosol)
   MetaNetX MNXR95755

66. Aldehyde dehydrogenase (propanal, NADP)
   H2O + NADP+ + Propanal -> 2 H+ + NADPH + Propionate (n-C3:0)  (cytosol)
   Genes: k141_15_2
   MetaNetX MNXR95754

67. Allose kinase, EC 2.7.1.55
   D-Allose + ATP -> ADP + D-Allose 6-phosphate + H+  (cytosol)
   Genes: k141_98_100
   KEGG R03576; MetaNetX MNXR95765

68. Allose 6-phosphate isomerase, EC 5.3.1.6
   D-Allose 6-phosphate <-> Allulose 6-phosphate  (cytosol)
   Genes: k141_23_63
   Rhea 28430, 28431; KEGG R09030; MetaNetX MNXR95766

69. Altronate hydrolase, EC 4.2.1.7
   D-Altronate -> 2-Dehydro-3-deoxy-D-gluconate + H2O  (cytosol)
   Genes: k141_15_51
   Rhea 15957, 15958; KEGG R01540; MetaNetX MNXR138045

70. 2-dehydro-3-deoxygluconokinase, EC 2.7.1.178, 2.7.1.45
   2-Dehydro-3-deoxy-D-gluconate + ATP -> 2-Dehydro-3-deoxy-D-gluconate 6-phosphate + ADP + H+  (cytosol)
   Genes: k141_15_49
   Rhea 14797, 14798; KEGG R01541; MetaNetX MNXR138209

71. N-acetyl-D-mannosamine kinase, EC 2.7.1.60
   N-Acetyl-D-mannosamine + ATP -> N-Acetyl-D-mannosamine 6-phosphate + ADP + H+  (cytosol)
   Genes: k141_128_17 or k141_28_7
   Rhea 25253, 25254; KEGG R02705; MetaNetX MNXR95805

72. L-fucose isomerase, EC 5.3.1.3
   D Arabinose <-> D-Ribulose  (cytosol)
   Genes: k141_29_14
   Rhea 13849, 13850; KEGG R01577; MetaNetX MNXR95909

73. L-arabinose isomerase, EC 5.3.1.4, 5.3.1.5
   L-Arabinose <-> L-Ribulose  (cytosol)
   Genes: k141_136_3
   MetaNetX MNXR95922

74. L-ribulokinase (L-ribulose), EC 2.7.1.16
   ATP + L-Ribulose -> ADP + H+ + L-Ribulose 5-phosphate  (cytosol)
   Genes: k141_131_32 or k141_136_2 or k141_46_437
   Rhea 22072, 22073; KEGG R02439; MetaNetX MNXR103433

75. L-ribulose-phosphate 4-epimerase, EC 5.1.3.4
   L-Ribulose 5-phosphate <-> D-Xylulose 5-phosphate  (cytosol)
   Genes: k141_136_4 or k141_37_111
   Rhea 22368, 22369; KEGG R05850; MetaNetX MNXR103434

76. 3,5-cyclic-nucleotide phosphodiesterase
   Cyclic diguanosine monophosphate + H2O -> 5-Phosphoguanylyl(3->5)guanosine + H+  (cytosol)
   Genes: k141_37_158 or k141_37_294 or k141_50_27 or k141_51_6 or k141_91_6
   MetaNetX MNXR96524

77. 2,4-dihydroxyhept-2-ene-1,7-dioic acid aldolase, EC 4.1.2.52
   2,4-Dihydroxyhept-2-enedioate -> Pyruvate + Succinic semialdehyde  (cytosol)
   KEGG R01647; MetaNetX MNXR138233

78. 2,5-diketo-D-gluconate reductase
   2,5-diketo-D-gluconate + H+ + NADPH -> 2-Dehydro-L-gulonate + NADP+  (cytosol)
   Genes: k141_50_128
   MetaNetX MNXR97489

79. 2-Dehydro-L-gulonate reductase to gluconate (NADH)
   2-Dehydro-L-gulonate + H+ + NADH -> D-Gluconate + NAD+  (cytosol)
   Genes: k141_124_64
   MetaNetX MNXR94785

80. 2-Dehydro-L-gulonate reductase to gluconate (NADPH)
   2-Dehydro-L-gulonate + H+ + NADPH -> D-Gluconate + NADP+  (cytosol)
   Genes: k141_124_64
   MetaNetX MNXR94786

81. 2-dehydro-L-gulonate reductase (NADH)
   2-Dehydro-L-gulonate + H+ + NADH -> L-Idonate + NAD+  (cytosol)
   Genes: k141_124_64 or k141_37_266
   MetaNetX MNXR94787

82. 2-dehydro-L-gulonate reductase (NADPH)
   2-Dehydro-L-gulonate + H+ + NADPH -> L-Idonate + NADP+  (cytosol)
   Genes: k141_124_64 or k141_37_266
   MetaNetX MNXR94788

83. 2,5-diketo-D-gluconate reductase (NADH)
   2,5-diketo-D-gluconate + H+ + NADH -> 5-Dehydro-D-gluconate + NAD+  (cytosol)
   Genes: k141_124_64 or k141_37_266
   Rhea 30103, 30104; MetaNetX MNXR97490

84. 2,5-diketo-D-gluconate reductase (NADPH), EC 1.1.1.215
   2,5-diketo-D-gluconate + H+ + NADPH -> 5-Dehydro-D-gluconate + NADP+  (cytosol)
   Genes: k141_124_64 or k141_37_266
   Rhea 27634, 27635; KEGG R08879; MetaNetX MNXR97491

85. Deoxyribokinase, EC 2.7.1.15
   ATP + Deoxyribose -> 2-Deoxy-D-ribose 5-phosphate + ADP + H+  (cytosol)
   Genes: k141_111_44 or k141_111_45
   KEGG R02750; MetaNetX MNXR97781

86. Deoxyribose-phosphate aldolase, EC 4.1.2.4
   2-Deoxy-D-ribose 5-phosphate -> Acetaldehyde + Glyceraldehyde 3-phosphate  (cytosol)
   Genes: k141_106_100 or k141_43_4
   Rhea 12821, 12822; KEGG R01066; MetaNetX MNXR97787

87. Aldehyde dehydrogenase (acetaldehyde, NADP), EC 1.2.1.-, 1.2.1.4, 1.2.1.5
   Acetaldehyde + H2O + NADP+ -> Acetate + 2 H+ + NADPH  (cytosol)
   Genes: k141_15_2 or k141_40_11 or k141_50_77
   Rhea 25298, 25299; KEGG R00711; MetaNetX MNXR95750

88. D(-)-tartrate dehydratase, EC 4.2.1.81
   D-tartrate -> H2O + Oxaloacetate  (cytosol)
   Genes: k141_27_5
   Rhea 18289, 18290; KEGG R00340; MetaNetX MNXR97802

89. D-xylonate dehydratase
   D-Xylonate <-> 2-dehydro-3-deoxy-D-arabinonate + H2O  (cytosol)
   Genes: k141_70_57

90. D-fructose 1-phosphate phosphatase
   D-Fructose 1-phosphate + H2O -> D-Fructose + Phosphate  (cytosol)
   Genes: k141_107_19 or k141_113_63

91. L-fucose isomerase, EC 5.3.1.3
   L-Fucose <-> L-fuculose  (cytosol)
   Genes: k141_29_14
   MetaNetX MNXR99468

92. L-fuculokinase, EC 2.7.1.51
   ATP + L-fuculose -> ADP + L-Fuculose 1-phosphate + H+  (cytosol)
   Rhea 12376, 12377; KEGG R03241; MetaNetX MNXR99469

93. Beta-fructofuranosidase, EC 3.2.1.26
   H2O + Sucrose 6-phosphate -> D-Fructose + D-Glucose 6-phosphate  (cytosol)
   Genes: k141_56_5 or k141_8_5
   KEGG R03921; MetaNetX MNXR99590

94. Galactarate dehydratase, EC 4.2.1.42
   D-Galactarate -> 5-Dehydro-4-deoxy-D-glucarate + H2O  (cytosol)
   Genes: k141_15_51
   Rhea 16005, 16006; KEGG R05608; MetaNetX MNXR99955

95. 5-dehydro-4-deoxyglucarate aldolase, EC 4.1.2.20
   5-Dehydro-4-deoxy-D-glucarate -> 2-Hydroxy-3-oxopropanoate + Pyruvate  (cytosol)
   Rhea 27726, 27727; KEGG R02754; MetaNetX MNXR100219

96. Hydroxypyruvate isomerase, EC 5.3.1.22
   Hydroxypyruvate <-> 2-Hydroxy-3-oxopropanoate  (cytosol)
   Rhea 11952, 11953; KEGG R01394; MetaNetX MNXR100692

97. Galactonate dehydratase, EC 4.2.1.140, 4.2.1.6
   D-Galactonate -> 2-Dehydro-3-deoxy-D-galactonate + H2O  (cytosol)
   Rhea 18649, 18650; KEGG R03033; MetaNetX MNXR99957

98. 2-dehydro-3-deoxygalactonokinase, EC 2.7.1.178, 2.7.1.58
   2-Dehydro-3-deoxy-D-galactonate + ATP -> 2-Dehydro-3-deoxy-D-galactonate 6-phosphate + ADP + H+  (cytosol)
   Rhea 16525, 16526; KEGG R03387; MetaNetX MNXR97213

99. Aldose-1-epimerase, EC 5.1.3.3
   Beta D-Galactose -> D-Galactose  (periplasm)
   Genes: k141_98_171
   Rhea 28675, 28676; MetaNetX MNXR99987

100. A-galactosidase (melibiose), EC 3.2.1.22
   H2O + Melibiose -> D-Galactose + D-Glucose  (cytosol)
   Genes: k141_66_1 or k141_66_43 or k141_98_5
   MetaNetX MNXR138470

101. Galactokinase, EC 2.7.1.6
   ATP + D-Galactose <-> ADP + Alpha-D-Galactose 1-phosphate + H+  (cytosol)
   Genes: k141_52_12
   Rhea 13553, 13554; KEGG R01092; MetaNetX MNXR99985

102. Galactitol-1-phosphate dehydrogenase, EC 1.1.1.251
   Galactitol 1-phosphate + NAD+ <-> H+ + NADH + D-Tagatose 6-phosphate  (cytosol)
   Genes: k141_98_82
   KEGG R05571; MetaNetX MNXR100275

103. Phosphofructokinase, EC 2.7.1.11, 2.7.1.144, 2.7.1.56
   ATP + D-Tagatose 6-phosphate -> ADP + H+ + D-Tagatose 1,6-biphosphate  (cytosol)
   Genes: k141_113_59 or k141_70_72
   Rhea 12420, 12421; KEGG R03236; MetaNetX MNXR102509

104. Glucuronate isomerase (D-glucuronate), EC 5.3.1.12
   D-Glucuronate <-> D-Fructuronate  (cytosol)
   Genes: k141_46_254
   Rhea 13049, 13050; KEGG R01482; MetaNetX MNXR100468

105. Mannonate oxidoreductase, EC 1.1.1.57
   D-Mannonate + NAD+ <-> D-Fructuronate + H+ + NADH  (cytosol)
   Rhea 15729, 15730; KEGG R02454; MetaNetX MNXR101389

106. Glucuronate isomerase (D-galacturonate), EC 5.3.1.12
   D-Galacturonate <-> D-Tagaturonate  (cytosol)
   Genes: k141_46_254
   KEGG R01983; MetaNetX MNXR100469

107. Tagaturonate reductase, EC 1.1.1.58
   D-Altronate + NAD+ <-> H+ + NADH + D-Tagaturonate  (cytosol)
   Genes: k141_46_252
   Rhea 17813, 17814; KEGG R02555; MetaNetX MNXR104710

108. Hydroxypyruvate reductase (NADH), EC 1.1.1.26, 1.1.1.29, 1.1.1.81
   H+ + Hydroxypyruvate + NADH -> (R)-Glycerate + NAD+  (cytosol)
   Genes: k141_113_54 or k141_124_64 or k141_37_266 or k141_37_79
   Rhea 17905, 17906; KEGG R01388; MetaNetX MNXR100325

109. Hydroxypyruvate reductase (NADPH), EC 1.1.1.79, 1.1.1.81
   H+ + Hydroxypyruvate + NADPH -> (R)-Glycerate + NADP+  (cytosol)
   Genes: k141_113_54 or k141_124_64 or k141_37_266
   Rhea 18657, 18658; KEGG R01392; MetaNetX MNXR100336

110. Ketoinositol reductase
   2-Inosose + H+ + NADPH -> Myo-Inositol + NADP+  (cytosol)
   Genes: k141_111_120
   MetaNetX MNXR100838

111. B-galactosidase, EC 3.2.1.108, 3.2.1.23
   H2O + Lactose -> D-Galactose + D-Glucose  (cytosol)
   Genes: k141_101_54 or k141_137_10 or k141_46_46 or k141_79_19
   Rhea 10076, 10077; KEGG R01100, R06114; MetaNetX MNXR101000

112. B-galactosidase, EC 3.2.1.108, 3.2.1.23
   H2O + Lactose -> D-Galactose + D-Glucose  (periplasm)
   Genes: k141_98_131
   Rhea 10076, 10077; KEGG R01100, R06114; MetaNetX MNXR101000

113. Lyxose isomerase, EC 5.3.1.-
   L-Lyxose -> L-Xylulose  (cytosol)
   Genes: k141_131_31
   KEGG R01906; MetaNetX MNXR138561

114. L-xylulokinase, EC 2.7.1.53
   ATP + L-Xylulose -> ADP + H+ + L-Xylulose 5-phosphate  (cytosol)
   Rhea 18869, 18870; KEGG R01901; MetaNetX MNXR138925

115. L-xylulose 5-phosphate 3-epimerase, EC 5.-.-.-, 5.1.3.22
   L-Xylulose 5-phosphate -> L-Ribulose 5-phosphate  (cytosol)
   Rhea 18497, 18498; KEGG R03244; MetaNetX MNXR105224

116. Malate decarboxylating oxidoreductase (decarboxylating), EC 1.1.1.83
   D-Malate + NAD+ -> CO2 + NADH + Pyruvate  (cytosol)
   Genes: k141_67_54
   Rhea 18365, 18366; KEGG R00215; MetaNetX MNXR101339

117. D-mannonate hydrolyase, EC 4.2.1.8
   D-Mannonate -> 2-Dehydro-3-deoxy-D-gluconate + H2O  (cytosol)
   Genes: k141_50_78 or k141_95_136
   Rhea 20097, 20098; KEGG R05606; MetaNetX MNXR138624

118. 2-Oxobutanoate formate lyase, EC 2.3.1.54
   2-Oxobutanoate + CoA -> Formate + Propanoyl-CoA  (cytosol)
   Genes: k141_88_17 or k141_95_144 or (k141_88_17 and k141_88_18) or (k141_95_144 and k141_95_145)
   Rhea 28054, 28055; KEGG R06987; MetaNetX MNXR102135

119. Phosphoglycolate phosphatase, EC 3.1.3.18
   2-Phosphoglycolate + H2O -> Glycolate + Phosphate  (cytosol)
   Genes: k141_106_211 or k141_116_110 or k141_137_46
   Rhea 14369, 14370; KEGG R01334; MetaNetX MNXR102543

120. Phosphomannomutase, EC 5.4.2.8
   D-Mannose 1-phosphate <-> D-Mannose 6-phosphate  (cytosol)
   Genes: k141_124_37 or k141_37_115
   Rhea 11140, 11141; KEGG R01818; MetaNetX MNXR101729

121. Mannose 6-phosphate phosphatase
   H2O + D-Mannose 6-phosphate -> D-Mannose + Phosphate  (cytosol)
   Genes: k141_107_19 or k141_113_63
   Rhea 28554, 28555; MetaNetX MNXR101671

122. Hexokinase (D-mannose:ATP), EC 2.7.1.1, 2.7.1.7
   ATP + D-Mannose -> ADP + H+ + D-Mannose 6-phosphate  (cytosol)
   Genes: k141_128_17 or k141_91_3
   Rhea 11028, 11029; KEGG R01326; MetaNetX MNXR95795

123. Propane-1,2-diol:NADP+ 1-oxidoreductase, EC 1.1.1
   H+ + D-Lactaldehyde + NADPH -> (R)-Propane-1,2-diol + NADP+  (cytosol)
   Genes: k141_50_128
   MetaNetX MNXR103108

124. Phosphopentomutase, EC 5.4.2.2, 5.4.2.7
   Alpha-D-Ribose 1-phosphate <-> Alpha-D-Ribose 5-phosphate  (cytosol)
   Genes: k141_124_37 or k141_37_115
   MetaNetX MNXR103115

125. Ribose 5-phosphate phosphatase
   H2O + Alpha-D-Ribose 5-phosphate -> Phosphate + D-Ribose  (cytosol)
   Genes: k141_107_19 or k141_113_63
   MetaNetX MNXR103410

126. Ribokinase, EC 2.7.1.15
   ATP + D-Ribose -> ADP + H+ + Alpha-D-Ribose 5-phosphate  (cytosol)
   Genes: k141_111_44 or k141_111_45
   MetaNetX MNXR103431

127. L-rhamnose isomerase, EC 5.3.1.14
   L-Rhamnose <-> L-Rhamnulose  (cytosol)
   Genes: k141_131_31
   Rhea 23160, 23161; KEGG R02437; MetaNetX MNXR104038

128. Rhamnulokinase, EC 2.7.1.5
   ATP + L-Rhamnulose -> ADP + H+ + L-Rhamnulose 1-phosphate  (cytosol)
   Genes: k141_131_32
   Rhea 20117, 20118; KEGG R03014; MetaNetX MNXR104039

129. Sucrose hydrolyzing enzyme, EC 2.4.1.10, 2.4.1.4, 2.4.1.9, 3.2.1.10, 3.2.1.20, 3.2.1.26, 3.2.1.48
   H2O + Sucrose -> D-Fructose + D-Glucose  (cytosol)
   Genes: k141_56_5 or k141_8_5 or k141_98_5
   KEGG R00801, R06087; MetaNetX MNXR104638

130. Trehalose-6-phosphate hydrolase, EC 3.2.1.122, 3.2.1.93
   H2O + Alpha,alpha'-Trehalose 6-phosphate -> D-Glucose 6-phosphate + D-Glucose  (cytosol)
   Genes: k141_105_3 or k141_98_5
   Rhea 23008, 23009; KEGG R00837, R06113; MetaNetX MNXR104925

131. UDP-N-acetyl-D-glucosamine pyrophosphohydrolase (periplasm), EC 3.6.1.45
   H2O + UDP-N-acetyl-D-glucosamine -> N-Acetyl-D-glucosamine 1-phosphate + 2 H+ + UMP  (periplasm)
   Genes: k141_91_13
   MetaNetX MNXR105020

132. N-acetyl-D-glucosamine 1-phosphatase (periplasm), EC 3.1.3.10
   N-Acetyl-D-glucosamine 1-phosphate + H2O -> N-Acetyl-D-glucosamine + Phosphate  (periplasm)
   MetaNetX MNXR95245

133. UDPglucose 4-epimerase, EC 5.1.3.2
   UDPglucose <-> UDPgalactose  (cytosol)
   Genes: k141_102_66 or k141_37_159 or k141_37_319 or k141_70_121 or k141_70_192
   Rhea 22168, 22169; KEGG R00291; MetaNetX MNXR143428

134. Acyl-CoA dehydrogenase (pentanoyl-CoA)
   FAD + Pentanoyl-CoA <-> FADH2 + Pent-2-enoyl-CoA  (cytosol)
   Genes: k141_67_3
   Rhea 43456, 43457; MetaNetX MNXR105196

135. Xylose isomerase, EC 5.3.1.5
   D-Xylose <-> D-Xylulose  (cytosol)
   Genes: k141_46_436
   Rhea 22816, 22817; KEGG R01432; MetaNetX MNXR105253

136. Xylulokinase, EC 2.7.1.17
   ATP + D-Xylulose -> ADP + H+ + D-Xylulose 5-phosphate  (cytosol)
   Genes: k141_106_102 or k141_136_2 or k141_46_437
   Rhea 10964, 10965; KEGG R01639; MetaNetX MNXR105255

137. Phenylacetate-CoA ligase, EC 6.2.1.30
   ATP + CoA + Phenylacetic acid -> AMP + Phenylacetyl-CoA + Diphosphate  (cytosol)
   Genes: k141_71_47
   Rhea 20956, 20957; KEGG R02539; MetaNetX MNXR102315

138. Phenylacetyl-CoA thioesterase
   H2O + Phenylacetyl-CoA -> CoA + H+ + Phenylacetic acid  (cytosol)